De Novo Triacylglycerol Biosynthesis TG(16:0/20:4(8Z,11Z,14Z,17Z)/18:0) (PW170051)

Organism: Rattus norvegicus
Category: Metabolic
Propagated by homology from PW019021

Summary
A triglyceride (TG, triacylglycerol, TAG, or triacylglyceride) is an ester derived from glycerol and three fatty acids. Triglycerides are the main constituents of body fat in humans and other animals, as well as vegetable fat. They are also present in the blood to enable the bidirectional transference of adipose fat and blood glucose from the liver, and are a major component of human skin oils. (Wikipedia) De novo biosynthesis of triglycerides is also known as the phosphatidic acid pathway, and it is mainly associated with the liver and adipose tissue. All membrane-localized enzymes are coloured dark green in the image. First, dihydroxyacetone phosphate (or glycerone phosphate) from glycolysis is used by the cytosolic enzyme glycerol-3-phosphate dehydrogenase [NAD(+)] to synthesize sn-glycerol 3-phosphate. Second, the mitochondrial outer membrane enzyme glycerol-3-phosphate acyltransferase esterifies an acyl-group to the sn-1 position of sn-glycerol 3-phosphate to form 1-acyl-sn-glycerol 3-phosphate (lysophosphatidic acid or LPA). The next three steps are localized to the endoplasmic reticulum membrane. The enzyme 1-acyl-sn-glycerol-3-phosphate acyltransferase converts LPA into phosphatidic acid (1,2-diacyl-sn-glycerol 3-phosphate) by esterifying an acyl-group to the sn-2 position of the glycerol backbone. Next, magnesium-dependent phosphatidate phosphatase catalyzes the conversion of phosphatidic acid into diacylglycerol. Last, the enzyme diacylglycerol O-acyltransferase synthesizes triacylglycerol from diacylglycerol and a fatty acyl-CoA.

Reactions among these elements
1. Dihydroxyacetone phosphate + NADH => Glycerol 3-phosphate + NAD; enzyme: Glycerol-3-phosphate dehydrogenase [NAD(+)], cytoplasmic
2. LysoPA(16:0/0:0) + Eicosatetraenoyl-CoA => Coenzyme A + PA(16:0/20:4(8Z,11Z,14Z,17Z)); enzyme: 1-Acyl-sn-glycerol-3-phosphate acyltransferase
3. PA(16:0/20:4(8Z,11Z,14Z,17Z)) + Water => DG(16:0/20:4(8Z,11Z,14Z,17Z)/0:0) + Phosphate; enzyme: Phosphatidate phosphatase
4. DG(16:0/20:4(8Z,11Z,14Z,17Z)/0:0) + Stearoyl-CoA => TG(16:0/20:4(8Z,11Z,14Z,17Z)/18:0) + Coenzyme A; enzyme: Diacylglycerol O-acyltransferase

Proteins
Glycerol-3-phosphate dehydrogenase [NAD(+)], cytoplasmic (Gpd1, Q5I0F4)

Metabolites
Coenzyme A; DG(16:0/20:4(8Z,11Z,14Z,17Z)/0:0); Dihydroxyacetone phosphate; Eicosatetraenoyl-CoA; Glycerol 3-phosphate; Hydrogen Ion; LysoPA(16:0/0:0); NAD; NADH; PA(16:0/20:4(8Z,11Z,14Z,17Z)); Phosphate; Stearoyl-CoA; TG(16:0/20:4(8Z,11Z,14Z,17Z)/18:0); Water